Fluorobenzoate degradation in Zymomonas mobilis subsp. mobilis ATCC 29191
Subsystem of Path2Models BMID000000142373, a genome-scale metabolic model of Zymomonas mobilis subsp. mobilis ATCC 29191. It holds 2 reactions and 2 genes.
The model assigns no subsystems; reactions are grouped by the KEGG pathway of their KEGG reaction, so a group may be only a fragment of its pathway. Arrows are two-way because the pipeline did not curate directions.

- H2O + 4-Fluoromuconolactone <=> 2 H(+) + maleylacetate + fluoride in the intracellular. 4-fluoromuconolactone lactonohydrolase (EC 3.1.1.45), encoded by ZZ6_0006 or ZZ6_1195. KEGG R08121.
- H2O + 5-Fluoromuconolactone <=> 2 H(+) + maleylacetate + fluoride in the intracellular. 5-fluoromuconolactone lactonohydrolase (EC 3.1.1.45), encoded by ZZ6_0006 or ZZ6_1195. KEGG R08120.

Genes: ZZ6_0006, ZZ6_1195